One subsystem of Lactobacillus casei strain MJA 12 (Tjmoutinho/Lactobacillus), a genome-scale metabolic model of Lacticaseibacillus casei: 45 reactions and 38 genes.
The model file names no subsystems; reactions are grouped by the subsystem or pathway that their identifiers have in BiGG, VMH, KEGG or MetaCyc, so a group may be only a fragment of its pathway.

- ATP + CMP + H+ ⇌ ADP + CDP in the cytosol. ATP:CMP phosphotransferase (EC 2.7.4.14, 2.7.4.25), encoded by 1582__SBML_DOTWSBML_DOT__peg_._790.
- CDP + trdrd → H2O + dCDP + trdox in the cytosol. 2'-Deoxycytidine diphosphate:oxidized-thioredoxin 2'-oxidoreductase (EC 1.17.4.1), encoded by 1582__SBML_DOTWSBML_DOT__peg_._1418 and 1582__SBML_DOTWSBML_DOT__peg_._888 and 1582__SBML_DOTWSBML_DOT__peg_._889.
- ATP + dCDP ⇌ ADP + dCTP in the cytosol. ATP:dCDP phosphotransferase (EC 2.7.4.6), encoded by 1582__SBML_DOTWSBML_DOT__peg_._1427.
- 2 H2O + dCTP ⇌ PPi + NH3 + H+ + dUMP in the cytosol. dCTP aminohydrolase (dUMP-forming) (EC 3.5.4.30), encoded by 1582__SBML_DOTWSBML_DOT__peg_._932.
- ATP + Deoxyuridine ⇌ ADP + H+ + dUMP in the cytosol. ATP:deoxyuridine 5'-phosphotransferase (EC 2.7.1.21), encoded by 1582__SBML_DOTWSBML_DOT__peg_._2540.
- ATP + H+ + dUMP ⇌ ADP + dUDP in the cytosol. ATP:dUMP phosphotransferase (EC 2.7.4.4, 2.7.4.9), encoded by 1582__SBML_DOTWSBML_DOT__peg_._1045.
- ATP + dUDP ⇌ ADP + dUTP in the cytosol. ATP:dUDP phosphotransferase (EC 2.7.4.6), encoded by 1582__SBML_DOTWSBML_DOT__peg_._1427.
- H2O + dUTP → PPi + 2 H+ + dUMP in the cytosol. dUTP nucleotidohydrolase (EC 3.6.1.19, 3.6.1.23), encoded by 1582__SBML_DOTWSBML_DOT__peg_._162 or 1582__SBML_DOTWSBML_DOT__peg_._3205.
- 5-10-Methylenetetrahydrofolate + dUMP → dTMP + Dihydrofolate in the cytosol. 5,10-Methylenetetrahydrofolate:dUMP C-methyltransferase (EC 2.1.1.45), encoded by 1582__SBML_DOTWSBML_DOT__peg_._799.
- ATP + Thymidine ⇌ ADP + H+ + dTMP in the cytosol. ATP:thymidine 5'-phosphotransferase (EC 2.7.1.21), encoded by 1582__SBML_DOTWSBML_DOT__peg_._2540.
- ATP + H+ + dTMP ⇌ ADP + dTDP in the cytosol. ATP:dTMP phosphotransferase (EC 2.7.4.12, 2.7.4.13, 2.7.4.9), encoded by 1582__SBML_DOTWSBML_DOT__peg_._1175.
- ATP + dTDP ⇌ ADP + TTP in the cytosol. ATP:dTDP phosphotransferase (EC 2.7.4.6), encoded by 1582__SBML_DOTWSBML_DOT__peg_._1427.
- ATP + H+ + dCMP ⇌ ADP + dCDP in the cytosol. ATP:dCMP phosphotransferase (EC 2.7.4.14, 2.7.4.25), encoded by 1582__SBML_DOTWSBML_DOT__peg_._790.
- NADPH + H+ + trdox ⇌ NADP + trdrd in the cytosol. NADPH:oxidized-thioredoxin oxidoreductase (EC 1.6.4.5, 1.8.1.9), encoded by 1582__SBML_DOTWSBML_DOT__peg_._1348 or 1582__SBML_DOTWSBML_DOT__peg_._3164.
- CTP + trdrd → H2O + dCTP + trdox in the cytosol. 2'-Deoxyuridine 5'-triphosphate:oxydized-thioredoxin 2'-oxidoreductase (EC 1.17.4.2), encoded by 1582__SBML_DOTWSBML_DOT__peg_._1920.
- UTP + trdrd → H2O + dUTP + trdox in the cytosol. 2'-Deoxyuridine 5'-triphosphate:oxydized-thioredoxin 2'-oxidoreductase (EC 1.17.4.2), encoded by 1582__SBML_DOTWSBML_DOT__peg_._1920.
- UDP + trdrd → H2O + dUDP + trdox in the cytosol. 2'-Deoxyuridine 5'-diphosphate:oxidized-thioredoxin 2'-oxidoreductase (EC 1.17.4.1), encoded by 1582__SBML_DOTWSBML_DOT__peg_._1418 and 1582__SBML_DOTWSBML_DOT__peg_._888 and 1582__SBML_DOTWSBML_DOT__peg_._889.
- ATP + CDP ⇌ ADP + CTP in the cytosol. ATP:CDP phosphotransferase (EC 2.7.4.6), encoded by 1582__SBML_DOTWSBML_DOT__peg_._1427.
- ATP + NH3 + UTP ⇌ ADP + Phosphate + CTP + 2 H+ in the cytosol. UTP:ammonia ligase(ADP-forming) (EC 6.3.4.2), encoded by 1582__SBML_DOTWSBML_DOT__peg_._1633 or 1582__SBML_DOTWSBML_DOT__peg_._218.
- H2O + H+ + dCMP → NH3 + dUMP in the cytosol. dCMP aminohydrolase (EC 3.5.4.12), encoded by 1582__SBML_DOTWSBML_DOT__peg_._903.
- H2O + S-Dihydroorotate ⇌ H+ + N-Carbamoyl-L-aspartate in the cytosol. (S)-Dihydroorotate amidohydrolase (EC 3.5.2.3), encoded by 1582__SBML_DOTWSBML_DOT__peg_._873.
- ITP + Cytidine ⇌ CMP + H+ + IDP in the cytosol. ITP:cytidine 5'-phosphotransferase (EC 2.7.1.48), encoded by 1582__SBML_DOTWSBML_DOT__peg_._790.
- ITP + Uridine ⇌ H+ + IDP + UMP in the cytosol. ITP:uridine 5'-phosphotransferase (EC 2.7.1.48), encoded by 1582__SBML_DOTWSBML_DOT__peg_._2201.
- GTP + Uridine ⇌ GDP + H+ + UMP in the cytosol. GTP:uridine 5'-phosphotransferase (EC 2.7.1.48), encoded by 1582__SBML_DOTWSBML_DOT__peg_._2201.
- ATP + H+ + UMP ⇌ ADP + UDP in the cytosol. ATP:UMP phosphotransferase (EC 2.7.4.14, 2.7.4.22, 2.7.4.4), encoded by 1582__SBML_DOTWSBML_DOT__peg_._442 or 1582__SBML_DOTWSBML_DOT__peg_._1045.
- ATP + Uridine ⇌ ADP + H+ + UMP in the cytosol. ATP:uridine 5'-phosphotransferase (EC 2.7.1.48), encoded by 1582__SBML_DOTWSBML_DOT__peg_._2201.
- GTP + Cytidine ⇌ GDP + CMP + H+ in the cytosol. GTP:cytidine 5'-phosphotransferase (EC 2.7.1.-, 2.7.1.48), encoded by 1582__SBML_DOTWSBML_DOT__peg_._2201.
- H2O + 2',3'-Cyclic CMP → H+ + 3'-CMP in the cytosol. 2',3'-Cyclic CMP 3'-nucleotidohydrolase (EC 3.1.4.16), encoded by 1582__SBML_DOTWSBML_DOT__peg_._772.
- H2O + 2',3'-Cyclic UMP → H+ + 3'-UMP in the cytosol. 2',3'-Cyclic UMP 3'-nucleotidohydrolase (EC 3.1.4.16), encoded by 1582__SBML_DOTWSBML_DOT__peg_._772.
- H2O + 2 ATP + L-Glutamine + H2CO3 → 2 ADP + Phosphate + L-Glutamate + 2 H+ + Carbamoylphosphate in the cytosol. hydrogen-carbonate:L-glutamine amido-ligase (ADP-forming, carbamate-phosphorylating) (EC 6.3.5.5), encoded by 1582__SBML_DOTWSBML_DOT__peg_._871 and 1582__SBML_DOTWSBML_DOT__peg_._872.
- L-Aspartate + Carbamoylphosphate → Phosphate + H+ + N-Carbamoyl-L-aspartate in the cytosol. Carbamoyl-phosphate:L-aspartate carbamoyltransferase (EC 2.1.3.2), encoded by 1582__SBML_DOTWSBML_DOT__peg_._874.
- ATP + Cytidine ⇌ ADP + CMP + H+ in the cytosol. ATP:cytidine 5'-phosphotransferase (EC 2.7.1.-, 2.7.1.213, 2.7.1.48), encoded by 1582__SBML_DOTWSBML_DOT__peg_._2201.
- H2O + H+ + Deoxycytidine → NH3 + Deoxyuridine in the cytosol. Deoxycytidine aminohydrolase (EC 3.5.4.14, 3.5.4.5), encoded by 1582__SBML_DOTWSBML_DOT__peg_._932 or 1582__SBML_DOTWSBML_DOT__peg_._1056.
- Phosphate + Deoxyuridine ⇌ Uracil + deoxyribose-1-phosphate in the cytosol. deoxyuridine:orthophosphate 2-deoxy-D-ribosyltransferase (EC 2.4.2.1, 2.4.2.23, 2.4.2.3), encoded by 1582__SBML_DOTWSBML_DOT__peg_._2891 or 1582__SBML_DOTWSBML_DOT__peg_._309.
- Uracil + ribose-5-phosphate → H2O + Pseudouridine 5'-phosphate in the cytosol. uracil hydro-lyase (adding D-ribose 5-phosphate;pseudouridine-5'-phosphate-forming) (EC 3.2.-.-, 4.2.1.70), encoded by 1582__SBML_DOTWSBML_DOT__peg_._376 and 1582__SBML_DOTWSBML_DOT__peg_._784 and 1582__SBML_DOTWSBML_DOT__peg_._877.
- Uracil + PRPP → PPi + H+ + UMP in the cytosol. UMP:diphosphate phospho-alpha-D-ribosyltransferase (EC 2.4.2.9), encoded by 1582__SBML_DOTWSBML_DOT__peg_._2545 and 1582__SBML_DOTWSBML_DOT__peg_._876.
- Phosphate + Uridine ⇌ Uracil + Ribose 1-phosphate in the cytosol. Uridine:phosphate alpha-D-ribosyltransferase (EC 2.4.2.2, 2.4.2.3), encoded by 1582__SBML_DOTWSBML_DOT__peg_._309 or 1582__SBML_DOTWSBML_DOT__peg_._144.
- Phosphate + Cytidine ⇌ Cytosine + Ribose 1-phosphate in the cytosol. Cytidine:orthophosphate alpha-D-ribosyltransferase (EC 2.4.2.2), encoded by 1582__SBML_DOTWSBML_DOT__peg_._309.
- O2 + S-Dihydroorotate → H2O2 + Orotate in the cytosol. (S)-dihydroorotate:fumarate oxidoreductase (EC 1.3.3.1, 1.3.98.1), encoded by 1582__SBML_DOTWSBML_DOT__peg_._2138.
- PRPP + Orotate → PPi + H+ + Orotidylic acid in the cytosol. Orotidine-5'-phosphate:diphosphate phospho-alpha-D-ribosyl-transferase (EC 2.4.2.10), encoded by 1582__SBML_DOTWSBML_DOT__peg_._868 or 1582__SBML_DOTWSBML_DOT__peg_._2120.
- H+ + Orotidylic acid → CO2 + UMP in the cytosol. orotidine-5'-phosphate carboxy-lyase (UMP-forming) (EC 4.1.1.23), encoded by 1582__SBML_DOTWSBML_DOT__peg_._869.
- H2O + H+ + Cytidine → NH3 + Uridine in the cytosol. Cytidine aminohydrolase (EC 3.5.4.5), encoded by 1582__SBML_DOTWSBML_DOT__peg_._932 or 1582__SBML_DOTWSBML_DOT__peg_._1056.
- ATP + UDP ⇌ ADP + UTP in the cytosol. ATP:UDP phosphotransferase (EC 2.7.4.6), encoded by 1582__SBML_DOTWSBML_DOT__peg_._1427.
- H2O + ATP + L-Glutamine + UTP → ADP + Phosphate + L-Glutamate + CTP + 2 H+ in the cytosol. UTP:L-glutamine amido-ligase (ADP-forming) (EC 6.3.4.2), encoded by 1582__SBML_DOTWSBML_DOT__peg_._1633 or 1582__SBML_DOTWSBML_DOT__peg_._218.
- UTP + Cytidine ⇌ UDP + CMP + H+ in the cytosol. UTP:cytidine 5'-phosphotransferase (EC 2.7.1.48), encoded by 1582__SBML_DOTWSBML_DOT__peg_._2201.

Genes: 1582__SBML_DOTWSBML_DOT__peg_._790, 1582__SBML_DOTWSBML_DOT__peg_._1427, 1582__SBML_DOTWSBML_DOT__peg_._1920, 1582__SBML_DOTWSBML_DOT__peg_._869, 1582__SBML_DOTWSBML_DOT__peg_._903, 1582__SBML_DOTWSBML_DOT__peg_._868, 1582__SBML_DOTWSBML_DOT__peg_._2120, 1582__SBML_DOTWSBML_DOT__peg_._873, 1582__SBML_DOTWSBML_DOT__peg_._2201, 1582__SBML_DOTWSBML_DOT__peg_._772, 1582__SBML_DOTWSBML_DOT__peg_._2540, 1582__SBML_DOTWSBML_DOT__peg_._376, 1582__SBML_DOTWSBML_DOT__peg_._784, 1582__SBML_DOTWSBML_DOT__peg_._877, 1582__SBML_DOTWSBML_DOT__peg_._2545, 1582__SBML_DOTWSBML_DOT__peg_._876, 1582__SBML_DOTWSBML_DOT__peg_._1633, 1582__SBML_DOTWSBML_DOT__peg_._218, 1582__SBML_DOTWSBML_DOT__peg_._874, 1582__SBML_DOTWSBML_DOT__peg_._871, 1582__SBML_DOTWSBML_DOT__peg_._872, 1582__SBML_DOTWSBML_DOT__peg_._932, 1582__SBML_DOTWSBML_DOT__peg_._309, 1582__SBML_DOTWSBML_DOT__peg_._144, 1582__SBML_DOTWSBML_DOT__peg_._1045, 1582__SBML_DOTWSBML_DOT__peg_._1056, 1582__SBML_DOTWSBML_DOT__peg_._2138, 1582__SBML_DOTWSBML_DOT__peg_._1418, 1582__SBML_DOTWSBML_DOT__peg_._888, 1582__SBML_DOTWSBML_DOT__peg_._889, 1582__SBML_DOTWSBML_DOT__peg_._442, 1582__SBML_DOTWSBML_DOT__peg_._2891, 1582__SBML_DOTWSBML_DOT__peg_._162, 1582__SBML_DOTWSBML_DOT__peg_._3205, 1582__SBML_DOTWSBML_DOT__peg_._1175, 1582__SBML_DOTWSBML_DOT__peg_._1348, 1582__SBML_DOTWSBML_DOT__peg_._3164, 1582__SBML_DOTWSBML_DOT__peg_._799

Subsystem: Pyrimidine metabolism